A KEGG organism pathway
Organism: Synechococcus elongatus UTEX 2973 (Prokaryotes > Bacteria > Cyanobacteriota > Synechococcus)
Genes are placed on KEGG's reference pathway by orthology. The organism may not use every step.

[Genes]
- M744_00375: single-stranded DNA-binding protein [K07462; EC 3.1.-.-]
- M744_07005: single-stranded DNA exonuclease [K07462; EC 3.1.-.-]
- M744_01510: single-stranded DNA-binding protein [K03111]
- M744_05075: recombinase RecF [K03629]
- M744_11780: DNA recombination protein RecO [K03584]
- M744_09760: recombinase RecR [K06187]
- M744_01270: recombinase RecA [K03553]
- M744_04810: ATP-dependent DNA helicase RuvA [K03550]
- M744_12565: ATP-dependent DNA helicase RuvB [K03551; EC 5.6.2.4]
- M744_12760: crossover junction endodeoxyribonuclease RuvC [K01159; EC 3.1.21.10]
- M744_11280: ATP-dependent DNA helicase RecG [K03655; EC 5.6.2.4]
- M744_00090: DNA polymerase III subunit alpha [K02337; EC 2.7.7.7]
- M744_05350: DNA polymerase III subunit alpha [K02337; EC 2.7.7.7]
- M744_03100: DNA polymerase III subunit beta [K02338; EC 2.7.7.7]
- M744_12175: DNA polymerase III subunits gamma and tau [K02343; EC 2.7.7.7]
- M744_00955: DNA polymerase III subunit delta [K02340; EC 2.7.7.7]
- M744_02610: DNA polymerase III subunit delta' [K02341; EC 2.7.7.7]
- M744_01770: exonuclease [K02342; EC 2.7.7.7]
- M744_13555: primosome assembly protein PriA [K04066; EC 5.6.2.4]

The pathway described above: Homologous recombination - Synechococcus elongatus UTEX 2973
KEGG pathway syu03440
Class: Genetic Information Processing > Replication and repair
